Cardiolipin Biosynthesis CL(15:0/15:0/15:0/18:3(9Z,12Z,15Z)) (SMP0097671, PW098694)

Organism: Drosophila melanogaster
Category: Metabolic

Summary:
Cardiolipin (CL) is an important component of the inner mitochondrial membrane where it constitutes about 20% of the total lipid composition. It is essential for the optimal function of numerous enzymes that are involved in mitochondrial energy metabolism (Wikipedia). Cardiolipin biosynthesis occurs mainly in the mitochondria, but there also exists an alternative synthesis route for CDP-diacylglycerol that takes place in the endoplasmic reticulum. This second route may supplement this pathway. All membrane-localized enzymes are coloured dark green in the image. First, dihydroxyacetone phosphate (or glycerone phosphate) from glycolysis is used by the cytosolic enzyme glycerol-3-phosphate dehydrogenase [NAD(+)] to synthesize sn-glycerol 3-phosphate. Second, the mitochondrial outer membrane enzyme glycerol-3-phosphate acyltransferase esterifies an acyl-group to the sn-1 position of sn-glycerol 3-phosphate to form 1-acyl-sn-glycerol 3-phosphate (lysophosphatidic acid or LPA). Third, the enzyme 1-acyl-sn-glycerol-3-phosphate acyltransferase converts LPA into phosphatidic acid (PA or 1,2-diacyl-sn-glycerol 3-phosphate) by esterifying an acyl-group to the sn-2 position of the glycerol backbone. PA is then transferred to the inner mitochondrial membrane to continue cardiolipin synthesis. Fourth, magnesium-dependent phosphatidate cytidylyltransferase catalyzes the conversion of PA into CDP-diacylglycerol. Fifth, CDP-diacylglycerol--glycerol-3-phosphate 3-phosphatidyltransferase synthesizes phosphatidylglycerophosphate (PGP). Sixth, phosphatidylglycerophosphatase and protein-tyrosine phosphatase dephosphorylates PGP to form phosphatidylglycerol (PG). Last, cardiolipin synthase catalyzes the synthesis of cardiolipin by transferring a phosphatidyl group from a second CDP-diacylglycerol to PG. It requires a divalent metal cation cofactor.

Reactions and transport:
1. NADH + Dihydroxyacetone phosphate + Hydrogen Ion => NAD + Glycerol 3-phosphate; enzyme: Glycerol-3-phosphate dehydrogenase [NAD(+)], cytoplasmic (Gpdh)
2. Pentadecanoyl-CoA + Glycerol 3-phosphate => Coenzyme A + LPA(15:0/0:0); enzyme: BcDNA.GH07066 (mino)
3. Pentadecanoyl-CoA + LPA(15:0/0:0) => Coenzyme A + PA(15:0/15:0); enzyme: 1-acyl-sn-glycerol-3-phosphate acyltransferase (Agpat1)
4. Transport: PA(15:0/15:0) [Mitochondrial Outer Membrane] => PA(15:0/15:0) [Mitochondrial Inner Membrane]
5. Cytidine triphosphate + PA(15:0/15:0) => CDP-DG(15:0/15:0) + Pyrophosphate; enzyme: Phosphatidate cytidylyltransferase (CdsA-RA); EC 2.7.7.41
6. CDP-DG(15:0/15:0) + Glycerol 3-phosphate => Cytidine monophosphate + PGP(15:0/15:0); enzyme: CDP-diacylglycerol--glycerol-3-phosphate 3-phosphatidyltransferase (PL D); EC 2.7.8.5
7. Water + PGP(15:0/15:0) => PG(15:0/15:0) + Phosphate; enzyme: Phosphatidylglycerophosphatase and protein-tyrosine phosphatase 1 (PTPMT1)
8. CDP-DG(15:0/18:3(9Z,12Z,15Z)) + PG(15:0/15:0) => Cytidine monophosphate + CL(15:0/15:0/15:0/18:3(9Z,12Z,15Z)); enzyme: Probable cardiolipin synthase (CMP-forming) (CLS)

Linked pathways:
Glycolysis via Dihydroxyacetone phosphate

Proteins:
Phosphatidate cytidylyltransferase (CdsA-RA, B6IDT4); BcDNA.GH07066 (mino, Q9Y137); 1-acyl-sn-glycerol-3-phosphate acyltransferase (Agpat1, Q9VYJ4); Glycerol-3-phosphate dehydrogenase [NAD(+)], cytoplasmic (Gpdh, Q9VML0); CDP-diacylglycerol--glycerol-3-phosphate 3-phosphatidyltransferase (PL D, Q9VE36); Phosphatidylglycerophosphatase and protein-tyrosine phosphatase 1 (PTPMT1, Q9VCI6); Probable cardiolipin synthase (CMP-forming) (CLS, Q9VBN4)

Metabolites:
CDP-DG(15:0/15:0); CDP-DG(15:0/18:3(9Z,12Z,15Z)); CL(15:0/15:0/15:0/18:3(9Z,12Z,15Z)); Coenzyme A; Cytidine monophosphate; Cytidine triphosphate; Dihydroxyacetone phosphate; Glycerol 3-phosphate; Hydrogen Ion; LPA(15:0/0:0); NAD; NADH; PA(15:0/15:0); PG(15:0/15:0); PGP(15:0/15:0); Pentadecanoyl-CoA; Phosphate; Pyrophosphate; Water